One subsystem of Path2Models BMID000000141093, a genome-scale metabolic model of Amycolatopsis mediterranei (strain U-32): 16 reactions and 22 genes.
The model assigns no subsystems; reactions are grouped by the KEGG pathway of their KEGG reaction, so a group may be only a fragment of its pathway. Arrows are two-way because the pipeline did not curate directions.

- H(+) + NADH(2-) + acetyl-CoA(4-) ⇌ CoA + acetaldehyde + NAD(+) in the intracellular. acetaldehyde:NAD+ oxidoreductase (CoA-acetylating) (EC 1.2.1.10), encoded by AMED_4219 or MetaCyc_GCZN_73_MONOMER or MetaCyc_GCZN_1409_MONOMER or MetaCyc_GCZN_3262_MONOMER or MetaCyc_GCZN_4197_MONOMER or MetaCyc_GCZN_5777_MONOMER or MetaCyc_GCZN_6791_MONOMER or MetaCyc_GCZN_7151_MONOMER.
- pyruvate + acetaldehyde ⇌ 4-hydroxy-2-oxopentanoate in the intracellular. 4-hydroxy-2-oxopentanoate pyruvate-lyase (acetaldehyde-forming) (EC 4.1.3.39), encoded by AMED_4220 or MetaCyc_GCZN_4198_MONOMER.
- H2O + 2-Hydroxy-2,4-pentadienoate ⇌ 4-hydroxy-2-oxopentanoate in the intracellular. R02601 (EC 4.2.1.-, 4.2.1.80), encoded by MetaCyc_GCZN_8549_MONOMER.
- H(+) + NADH(2-) + p-tolualdehyde ⇌ 4-methylbenzyl alcohol + NAD(+) in the intracellular. 4-Methylbenzyl alcohol:NAD+ oxidoreductase (EC 1.1.1.90), encoded by AMED_3271.
- H(+) + NADH(2-) + m-tolualdehyde ⇌ 3-methylbenzyl alcohol + NAD(+) in the intracellular. R05347 (EC 1.1.1.90), encoded by AMED_3271.
- H(+) + NADH(2-) + o-tolualdehyde ⇌ 2-Methylbenzyl alcohol + NAD(+) in the intracellular. R05348 (EC 1.1.1.90), encoded by AMED_3271.
- H(+) + NADH(2-) + dioxygen + p-cumate ⇌ cis-5,6-dihydroxy-4-isopropylcyclohexa-1,3-dienecarboxylate + NAD(+) in the intracellular. R05247 (EC 1.13.11.-, 1.14.12.-), encoded by AMED_0391 or AMED_4383 or AMED_7562 or AMED_7994.
- H2O + m-tolualdehyde + NADP(+) ⇌ H(+) + H(+) + m-toluate + NADPH in the intracellular. R05664 (EC 1.2.1.28, 1.2.1.7), encoded by AMED_6566.
- H2O + NADP(+) + o-tolualdehyde ⇌ H(+) + H(+) + NADPH + o-toluate in the intracellular. R05663 (EC 1.2.1.28, 1.2.1.7), encoded by AMED_6566.
- H2O + p-tolualdehyde + NADP(+) ⇌ H(+) + H(+) + p-toluate + NADPH in the intracellular. p-Methylbenzaldehyde:NADP+ oxidoreductase (EC 1.2.1.28, 1.2.1.7), encoded by AMED_6566.
- H(+) + 2-Hydroxy-6-keto-2,4-heptadienoate ⇌ 3-methylcatechol + dioxygen in the intracellular. 3-Methylcatechol:oxygen 2,3-oxidoreductase(decyclizing) (EC 1.13.11.-, 1.13.11.2), encoded by AMED_7184 or AMED_7313 or MetaCyc_GCZN_7126_MONOMER.
- H(+) + 2-Hydroxy-5-methyl-cis,cis-muconic semialdehyde ⇌ dioxygen + 4-methylcatechol in the intracellular. 4-Methylcatechol:oxygen 2,3-oxidoreductase(decyclizing) (EC 1.13.11.2), encoded by AMED_7184 or AMED_7313 or MetaCyc_GCZN_7126_MONOMER.
- pyruvate + propanal ⇌ 4-hydroxy-2-oxohexanoate in the intracellular. R05298 (EC 4.1.3.-, 4.1.3.39), encoded by AMED_4220.
- 2-Hydroxy-cis-hex-2,4-dienoate + H2O ⇌ 4-hydroxy-2-oxohexanoate in the intracellular. R05297 (EC 4.2.1.132, 4.2.1.80), no gene assigned.
- 2-Hydroxy-5-methyl-cis,cis-muconate ⇌ 5-methyl-2-oxo-3-hexene-1,6-dioate in the intracellular. 2-Hydroxy-5-methyl-cis,cis-muconate 2-Oxo-5-methyl-cis-muconate isomerase (EC 5.3.2.-), encoded by AMED_8858.
- H(+) + 5-methyl-2-oxo-3-hexene-1,6-dioate ⇌ CO(2) + 2-Hydroxy-cis-hex-2,4-dienoate in the intracellular. 2-Oxo-5-methyl-cis-muconate carboxy-lyase (EC 4.1.1.77), encoded by AMED_8622.

Genes: AMED_4220, MetaCyc_GCZN_4198_MONOMER, AMED_4219, MetaCyc_GCZN_73_MONOMER, MetaCyc_GCZN_1409_MONOMER, MetaCyc_GCZN_3262_MONOMER, MetaCyc_GCZN_4197_MONOMER, MetaCyc_GCZN_5777_MONOMER, MetaCyc_GCZN_6791_MONOMER, MetaCyc_GCZN_7151_MONOMER, AMED_6566, AMED_3271, AMED_0391, AMED_4383, AMED_7562, AMED_7994, AMED_7184, AMED_7313, MetaCyc_GCZN_7126_MONOMER, AMED_8858, AMED_8622, MetaCyc_GCZN_8549_MONOMER

Subsystem: Xylene degradation